Riboflavin metabolism in an organism or community that the file does not name
Subsystem of Model Exported from COBRA Toolbox (emilpaulitz/PCM), a genome-scale metabolic model of an organism or community that the file does not name. It holds 12 reactions and 5 genes.

1. GTP 7,8-8,9-dihydrolase (diphosphate-forming) (R00425), EC 3.5.4.25
   4 H2O, water + Guanosine triphosphate <-> 2 Orthophosphate + Formate + H+, proton + 2,5-Diamino-6-(5-phospho-D-ribosylamino)pyrimidin-4(3H)-one  (chloroplast)
   Genes: ATBur_0_5G62930

2. 5-amino-6-(5-phospho-D-ribitylamino)uracil phosphohydrolase (R07280), EC 3.1.3.104
   H2O, water + 5-Amino-6-(5'-phospho-D-ribitylamino)uracil <-> Orthophosphate + 2 H+, proton + 5-Amino-6-(1-D-ribitylamino)uracil  (chloroplast)
   Genes: ATBur_0_4G18770

3. D-ribulose 5-phosphate formate-lyase (L-3,4-dihydroxybutan-2-one 4-phosphate-forming) (R07281), EC 4.1.99.12
   H+, proton + Ribulose 5-phosphate -> Formate + L-3,4-Dihydroxybutan-2-one 4-phosphate  (chloroplast)
   Genes: ATBur_0_5G62930

4. lumazine synthase; 2.5.1.78 (R04457)
   5-Amino-6-(1-D-ribitylamino)uracil + L-3,4-Dihydroxybutan-2-one 4-phosphate <-> 2 H2O, water + Orthophosphate + 2 H+, proton + 6,7-Dimethyl-8-(D-ribityl)lumazine  (chloroplast)

5. diaminohydroxyphosphoribosylaminopyrimidine deaminase; 3.5.4.26 (R03459)
   H2O, water + H+, proton + 2,5-Diamino-6-(5-phospho-D-ribosylamino)pyrimidin-4(3H)-one -> Ammonia + 5-Amino-6-(5'-phosphoribosylamino)uracil  (chloroplast)
   Genes: ATBur_0_4G28030

6. aminodioxyphosphoribosylaminopyrimidine reductase; 1.1.1.193 (R03458)
   NADPH + H+, proton + 5-Amino-6-(5'-phosphoribosylamino)uracil -> NADP+ + 5-Amino-6-(5'-phospho-D-ribitylamino)uracil  (chloroplast)
   Genes: ATBur_0_4G28030

7. FAD nucleotidohydrolase; 3.6.1.18 (R00160)
   H2O, water + FAD; Flavin adenine dinucleotide -> Adenosine 5-monophosphate + 2 H+, proton + FMN; Riboflavin-5-phosphate  (chloroplast)
   Genes: ATBur_0_2G40750

8. FAD synthase; 2.7.7.2 (R00161)
   Adenosine 5-triphosphate + H+, proton + FMN; Riboflavin-5-phosphate -> Diphosphate, Pyrophosphate + FAD; Flavin adenine dinucleotide  (chloroplast)

9. FADH2:NADP+ oxidoreductase (R09520), EC 1.5.1.30, 1.5.1.45
   NADPH + H+, proton + FAD; Flavin adenine dinucleotide <-> NADP+ + FADH2  (chloroplast)
   Genes: unknown gene
   Note: Added for modeling purpose. Some way of activating FAD must be present

10. riboflavin kinase; 2.7.1.26 (R00549)
   Adenosine 5-triphosphate + H+, proton + Riboflavin -> Adenosine 5-diphosphate + FMN; Riboflavin-5-phosphate  (chloroplast)

11. riboflavin synthase; 2.5.1.9 (R00066)
   2 6,7-Dimethyl-8-(D-ribityl)lumazine -> 5-Amino-6-(1-D-ribitylamino)uracil + Riboflavin  (chloroplast)
   Genes: ATBur_0_2G20390

12. riboflavin transporter (Tr_riboflav)
   Riboflavin [chloroplast] -> Riboflavin [cytosol]
   Note: Riboflavin produced in chloroplasts and metabolized in plastid, cytosol, mitochondrion according to Sandoval et al 2008 ( 10.1074/jbc.M803416200 )